Fructose and mannose metabolism - Bradyrhizobium genosp. A
KEGG pathway bgea00051
Organism: Bradyrhizobium genosp. A (Prokaryotes > Bacteria > Alphaproteobacteria > Bradyrhizobium)
Projected from a reference pathway through KEGG orthologs, so not all of it need apply to this organism.
Only part of this genome's gene assignments is listed here.
Class: Metabolism > Carbohydrate metabolism

[GDP-L-Fuc biosynthesis, GDP-Man => GDP-L-Fuc (module M01016, complete in this genome)]
1) GDP-mannose => GDP-4-dehydro-6-deoxy-D-mannose. GDP-mannose <=> GDP-4-dehydro-6-deoxy-D-mannose + H2O (R00888, EC 4.2.1.47). Catalysed by GDPmannose 4,6-dehydratase: gmd (ACP2YP_24585).
2) GDP-4-dehydro-6-deoxy-D-mannose => GDP-L-fucose. GDP-L-fucose + NADP+ <=> GDP-4-dehydro-6-deoxy-D-mannose + NADPH + H+ (R05692, EC 1.1.1.271). Catalysed by GDP-L-fucose synthase: fcl (ACP2YP_24580).

[Further reactions]
D-Fructose 1,6-bisphosphate => D-Fructose 6-phosphate. D-Fructose 1,6-bisphosphate + H2O <=> D-Fructose 6-phosphate + Orthophosphate (R00762, EC 3.1.3.11). Catalysed by fructose-1,6-bisphosphatase II / sedoheptulose-1,7-bisphosphatase: glpX (ACP2YP_19185).
D-Fructose 1,6-bisphosphate <=> D-Glyceraldehyde 3-phosphate. D-Fructose 1,6-bisphosphate <=> Glycerone phosphate + D-Glyceraldehyde 3-phosphate (R01068, EC 4.1.2.13). Catalysed by fructose-bisphosphate aldolase, class II: fba (ACP2YP_10520), fba (ACP2YP_35565).
D-Glyceraldehyde 3-phosphate <=> Glycerone phosphate (R01015, EC 5.3.1.1). Catalysed by triosephosphate isomerase (TIM): tpiA (ACP2YP_21455).
D-Fructose 1-phosphate <=> Glycerone phosphate + D-Glyceraldehyde (R02568, EC 4.1.2.13). Catalysed by fructose-bisphosphate aldolase, class II: fba.
L-Rhamnose <=> L-Rhamnulose (R02437, EC 5.3.1.14). Catalysed by L-rhamnose isomerase / sugar isomerase: rhaI (ACP2YP_15805).
D-Sorbitol <=> D-Fructose. D-Sorbitol + NAD+ <=> D-Fructose + NADH + H+ (R00875, EC 1.1.1.-). Catalysed by galactitol 2-dehydrogenase / sorbitol dehydrogenase: ACP2YP_14860.
alpha-D-Glucose <=> D-Fructose (R00878, EC 5.3.1.5). Catalysed by xylose isomerase: xylA (ACP2YP_37975).

[Modules complete in this genome]
GDP-L-Fuc biosynthesis, GDP-Man => GDP-L-Fuc (M01016)
